Metabolic pathways - Horticoccus luteus (part 1 of 6)
KEGG pathway ole01100
Organism: Horticoccus luteus (Prokaryotes > Bacteria > Verrucomicrobiota > Horticoccus)
Projected from a reference pathway through KEGG orthologs, so not all of it need apply to this organism.
Class: Pathway map

Fatty acid biosynthesis, elongation (module M00083, complete in this genome):
(1) Acetyl-[acyl-carrier protein] + Malonyl-[acyl-carrier protein] <=> Acetoacetyl-[acp]. Acetyl-[acyl-carrier protein] + Malonyl-[acyl-carrier protein] <=> Acetoacetyl-[acp] + CO2 + Acyl-carrier protein (R04355, EC 2.3.1.179, 2.3.1.41). Catalysed by 3-oxoacyl-[acyl-carrier-protein] synthase I: K0B96_03060, K0B96_03075, K0B96_04820; 3-oxoacyl-[acyl-carrier-protein] synthase II: fabF (K0B96_04125), fabF (K0B96_05440), K0B96_08435, K0B96_11070.
(2) Acetoacetyl-[acp] <=> (3R)-3-Hydroxybutanoyl-[acyl-carrier protein]. (3R)-3-Hydroxybutanoyl-[acyl-carrier protein] + NADP+ <=> Acetoacetyl-[acp] + NADPH + H+ (R04533, EC 1.1.1.100). Catalysed by 3-oxoacyl-[acyl-carrier protein] reductase: fabG (K0B96_04115), K0B96_07580.
(3) (3R)-3-Hydroxybutanoyl-[acyl-carrier protein] <=> But-2-enoyl-[acyl-carrier protein]. (3R)-3-Hydroxybutanoyl-[acyl-carrier protein] <=> But-2-enoyl-[acyl-carrier protein] + H2O (R04428, EC 4.2.1.59). Catalysed by 3-hydroxyacyl-[acyl-carrier-protein] dehydratase: K0B96_04815, K0B96_08410; UDP-3-O-[3-hydroxymyristoyl] N-acetylglucosamine deacetylase / 3-hydroxyacyl-[acyl-carrier-protein] dehydratase: K0B96_12370.
(4) But-2-enoyl-[acyl-carrier protein] <=> Butyryl-[acp]. Butyryl-[acp] + NAD+ <=> But-2-enoyl-[acyl-carrier protein] + NADH + H+ (R04429, EC 1.3.1.9). Catalysed by enoyl-[acyl-carrier protein] reductase I: K0B96_08405; enoyl-[acyl-carrier protein] reductase / trans-2-enoyl-CoA reductase (NAD+): K0B96_10170. Alternatively: Butyryl-[acp] + NADP+ <=> But-2-enoyl-[acyl-carrier protein] + NADPH + H+ (R04430, EC 1.3.1.10). Catalysed by enoyl-[acyl-carrier protein] reductase I: K0B96_08405.
(5) Butyryl-[acp] + Malonyl-[acyl-carrier protein] <=> 3-Oxohexanoyl-[acp]. Butyryl-[acp] + Malonyl-[acyl-carrier protein] <=> 3-Oxohexanoyl-[acp] + CO2 + Acyl-carrier protein (R04952, EC 2.3.1.179, 2.3.1.41). Catalysed by 3-oxoacyl-[acyl-carrier-protein] synthase I: K0B96_03060, K0B96_03075, K0B96_04820; 3-oxoacyl-[acyl-carrier-protein] synthase II: fabF, K0B96_08435, K0B96_11070.
(6) 3-Oxohexanoyl-[acp] <=> (3R)-3-Hydroxyhexanoyl-[acyl-carrier protein]. (3R)-3-Hydroxyhexanoyl-[acyl-carrier protein] + NADP+ <=> 3-Oxohexanoyl-[acp] + NADPH + H+ (R04953, EC 1.1.1.100). Catalysed by 3-oxoacyl-[acyl-carrier protein] reductase: fabG, K0B96_07580.
(7) (3R)-3-Hydroxyhexanoyl-[acyl-carrier protein] <=> trans-Hex-2-enoyl-[acp]. (3R)-3-Hydroxyhexanoyl-[acyl-carrier protein] <=> trans-Hex-2-enoyl-[acp] + H2O (R04954, EC 4.2.1.59). Catalysed by 3-hydroxyacyl-[acyl-carrier-protein] dehydratase: K0B96_04815, K0B96_08410; UDP-3-O-[3-hydroxymyristoyl] N-acetylglucosamine deacetylase / 3-hydroxyacyl-[acyl-carrier-protein] dehydratase: K0B96_12370.
(8) trans-Hex-2-enoyl-[acp] <=> Hexanoyl-[acp]. Hexanoyl-[acp] + NAD+ <=> trans-Hex-2-enoyl-[acp] + NADH + H+ (R04955, EC 1.3.1.9). Catalysed by enoyl-[acyl-carrier protein] reductase I: K0B96_08405; enoyl-[acyl-carrier protein] reductase / trans-2-enoyl-CoA reductase (NAD+): K0B96_10170. Alternatively: Hexanoyl-[acp] + NADP+ <=> trans-Hex-2-enoyl-[acp] + NADPH + H+ (R04956, EC 1.3.1.10). Catalysed by enoyl-[acyl-carrier protein] reductase I: K0B96_08405.
(9) Hexanoyl-[acp] + Malonyl-[acyl-carrier protein] <=> 3-Oxooctanoyl-[acp]. Hexanoyl-[acp] + Malonyl-[acyl-carrier protein] <=> 3-Oxooctanoyl-[acp] + CO2 + Acyl-carrier protein (R04957, EC 2.3.1.179, 2.3.1.41). Catalysed by 3-oxoacyl-[acyl-carrier-protein] synthase I: K0B96_03060, K0B96_03075, K0B96_04820; 3-oxoacyl-[acyl-carrier-protein] synthase II: fabF, K0B96_08435, K0B96_11070.
(10) 3-Oxooctanoyl-[acp] <=> (3R)-3-Hydroxyoctanoyl-[acyl-carrier protein]. (3R)-3-Hydroxyoctanoyl-[acyl-carrier protein] + NADP+ <=> 3-Oxooctanoyl-[acp] + NADPH + H+ (R04536, EC 1.1.1.100). Catalysed by 3-oxoacyl-[acyl-carrier protein] reductase: fabG, K0B96_07580.
(11) (3R)-3-Hydroxyoctanoyl-[acyl-carrier protein] <=> trans-Oct-2-enoyl-[acp]. (3R)-3-Hydroxyoctanoyl-[acyl-carrier protein] <=> trans-Oct-2-enoyl-[acp] + H2O (R04537, EC 4.2.1.59). Catalysed by 3-hydroxyacyl-[acyl-carrier-protein] dehydratase: K0B96_04815, K0B96_08410; UDP-3-O-[3-hydroxymyristoyl] N-acetylglucosamine deacetylase / 3-hydroxyacyl-[acyl-carrier-protein] dehydratase: K0B96_12370.
(12) trans-Oct-2-enoyl-[acp] <=> Octanoyl-[acp]. Octanoyl-[acp] + NAD+ <=> trans-Oct-2-enoyl-[acp] + NADH + H+ (R04958, EC 1.3.1.9). Catalysed by enoyl-[acyl-carrier protein] reductase I: K0B96_08405; enoyl-[acyl-carrier protein] reductase / trans-2-enoyl-CoA reductase (NAD+): K0B96_10170. Alternatively: Octanoyl-[acp] + NADP+ <=> trans-Oct-2-enoyl-[acp] + NADPH + H+ (R04959, EC 1.3.1.10). Catalysed by enoyl-[acyl-carrier protein] reductase I: K0B96_08405.
(13) Octanoyl-[acp] + Malonyl-[acyl-carrier protein] <=> 3-Oxodecanoyl-[acp]. Octanoyl-[acp] + Malonyl-[acyl-carrier protein] <=> 3-Oxodecanoyl-[acp] + CO2 + Acyl-carrier protein (R04960, EC 2.3.1.179, 2.3.1.41). Catalysed by 3-oxoacyl-[acyl-carrier-protein] synthase I: K0B96_03060, K0B96_03075, K0B96_04820; 3-oxoacyl-[acyl-carrier-protein] synthase II: fabF, K0B96_08435, K0B96_11070.
(14) 3-Oxodecanoyl-[acp] <=> (3R)-3-Hydroxydecanoyl-[acyl-carrier protein]. (3R)-3-Hydroxydecanoyl-[acyl-carrier protein] + NADP+ <=> 3-Oxodecanoyl-[acp] + NADPH (R04534, EC 1.1.1.100). Catalysed by 3-oxoacyl-[acyl-carrier protein] reductase: fabG, K0B96_07580.
(15) (3R)-3-Hydroxydecanoyl-[acyl-carrier protein] <=> trans-Dec-2-enoyl-[acp]. (3R)-3-Hydroxydecanoyl-[acyl-carrier protein] <=> trans-Dec-2-enoyl-[acp] + H2O (R04535, EC 4.2.1.59). Catalysed by 3-hydroxyacyl-[acyl-carrier-protein] dehydratase: K0B96_04815, K0B96_08410; UDP-3-O-[3-hydroxymyristoyl] N-acetylglucosamine deacetylase / 3-hydroxyacyl-[acyl-carrier-protein] dehydratase: K0B96_12370.
(16) trans-Dec-2-enoyl-[acp] <=> Decanoyl-[acp]. Decanoyl-[acp] + NAD+ <=> trans-Dec-2-enoyl-[acp] + NADH + H+ (R04961, EC 1.3.1.9). Catalysed by enoyl-[acyl-carrier protein] reductase I: K0B96_08405; enoyl-[acyl-carrier protein] reductase / trans-2-enoyl-CoA reductase (NAD+): K0B96_10170. Alternatively: Decanoyl-[acp] + NADP+ <=> trans-Dec-2-enoyl-[acp] + NADPH + H+ (R04962, EC 1.3.1.10). Catalysed by enoyl-[acyl-carrier protein] reductase I: K0B96_08405.
(17) Decanoyl-[acp] + Malonyl-[acyl-carrier protein] <=> 3-Oxododecanoyl-[acp]. Decanoyl-[acp] + Malonyl-[acyl-carrier protein] <=> 3-Oxododecanoyl-[acp] + CO2 + Acyl-carrier protein (R04963, EC 2.3.1.179, 2.3.1.41). Catalysed by 3-oxoacyl-[acyl-carrier-protein] synthase I: K0B96_03060, K0B96_03075, K0B96_04820; 3-oxoacyl-[acyl-carrier-protein] synthase II: fabF, K0B96_08435, K0B96_11070.
(18) 3-Oxododecanoyl-[acp] <=> (3R)-3-Hydroxydodecanoyl-[acyl-carrier protein]. (3R)-3-Hydroxydodecanoyl-[acyl-carrier protein] + NADP+ <=> 3-Oxododecanoyl-[acp] + NADPH + H+ (R04964, EC 1.1.1.100). Catalysed by 3-oxoacyl-[acyl-carrier protein] reductase: fabG, K0B96_07580.
(19) (3R)-3-Hydroxydodecanoyl-[acyl-carrier protein] <=> trans-Dodec-2-enoyl-[acp]. (3R)-3-Hydroxydodecanoyl-[acyl-carrier protein] <=> trans-Dodec-2-enoyl-[acp] + H2O (R04965, EC 4.2.1.59). Catalysed by 3-hydroxyacyl-[acyl-carrier-protein] dehydratase: K0B96_04815, K0B96_08410; UDP-3-O-[3-hydroxymyristoyl] N-acetylglucosamine deacetylase / 3-hydroxyacyl-[acyl-carrier-protein] dehydratase: K0B96_12370.
(20) trans-Dodec-2-enoyl-[acp] <=> Dodecanoyl-[acyl-carrier protein]. Dodecanoyl-[acyl-carrier protein] + NAD+ <=> trans-Dodec-2-enoyl-[acp] + NADH + H+ (R04724, EC 1.3.1.9). Catalysed by enoyl-[acyl-carrier protein] reductase I: K0B96_08405; enoyl-[acyl-carrier protein] reductase / trans-2-enoyl-CoA reductase (NAD+): K0B96_10170. Alternatively: Dodecanoyl-[acyl-carrier protein] + NADP+ <=> trans-Dodec-2-enoyl-[acp] + NADPH + H+ (R04725, EC 1.3.1.10). Catalysed by enoyl-[acyl-carrier protein] reductase I: K0B96_08405.
(21) Dodecanoyl-[acyl-carrier protein] + Malonyl-[acyl-carrier protein] <=> 3-Oxotetradecanoyl-[acp]. Dodecanoyl-[acyl-carrier protein] + Malonyl-[acyl-carrier protein] <=> 3-Oxotetradecanoyl-[acp] + CO2 + Acyl-carrier protein (R04726, EC 2.3.1.179, 2.3.1.41). Catalysed by 3-oxoacyl-[acyl-carrier-protein] synthase I: K0B96_03060, K0B96_03075, K0B96_04820; 3-oxoacyl-[acyl-carrier-protein] synthase II: fabF, K0B96_08435, K0B96_11070.
(22) 3-Oxotetradecanoyl-[acp] <=> (3R)-3-Hydroxytetradecanoyl-[acyl-carrier protein]. (3R)-3-Hydroxytetradecanoyl-[acyl-carrier protein] + NADP+ <=> 3-Oxotetradecanoyl-[acp] + NADPH + H+ (R04566, EC 1.1.1.100). Catalysed by 3-oxoacyl-[acyl-carrier protein] reductase: fabG, K0B96_07580.
(23) (3R)-3-Hydroxytetradecanoyl-[acyl-carrier protein] <=> trans-Tetradec-2-enoyl-[acp]. (3R)-3-Hydroxytetradecanoyl-[acyl-carrier protein] <=> trans-Tetradec-2-enoyl-[acp] + H2O (R04568, EC 4.2.1.59). Catalysed by 3-hydroxyacyl-[acyl-carrier-protein] dehydratase: K0B96_04815, K0B96_08410; UDP-3-O-[3-hydroxymyristoyl] N-acetylglucosamine deacetylase / 3-hydroxyacyl-[acyl-carrier-protein] dehydratase: K0B96_12370.
(24) trans-Tetradec-2-enoyl-[acp] <=> Tetradecanoyl-[acp]. Tetradecanoyl-[acp] + NAD+ <=> trans-Tetradec-2-enoyl-[acp] + NADH + H+ (R04966, EC 1.3.1.9). Catalysed by enoyl-[acyl-carrier protein] reductase I: K0B96_08405; enoyl-[acyl-carrier protein] reductase / trans-2-enoyl-CoA reductase (NAD+): K0B96_10170. Alternatively: Tetradecanoyl-[acp] + NADP+ <=> trans-Tetradec-2-enoyl-[acp] + NADPH + H+ (R04967, EC 1.3.1.10). Catalysed by enoyl-[acyl-carrier protein] reductase I: K0B96_08405.
(25) Tetradecanoyl-[acp] + Malonyl-[acyl-carrier protein] <=> 3-Oxohexadecanoyl-[acp]. Tetradecanoyl-[acp] + Malonyl-[acyl-carrier protein] <=> 3-Oxohexadecanoyl-[acp] + CO2 + Acyl-carrier protein (R04968, EC 2.3.1.179, 2.3.1.41). Catalysed by 3-oxoacyl-[acyl-carrier-protein] synthase I: K0B96_03060, K0B96_03075, K0B96_04820; 3-oxoacyl-[acyl-carrier-protein] synthase II: fabF, K0B96_08435, K0B96_11070.
(26) 3-Oxohexadecanoyl-[acp] <=> (3R)-3-Hydroxypalmitoyl-[acyl-carrier protein]. (3R)-3-Hydroxypalmitoyl-[acyl-carrier protein] + NADP+ <=> 3-Oxohexadecanoyl-[acp] + NADPH + H+ (R04543, EC 1.1.1.100). Catalysed by 3-oxoacyl-[acyl-carrier protein] reductase: fabG, K0B96_07580.
(27) (3R)-3-Hydroxypalmitoyl-[acyl-carrier protein] <=> trans-Hexadec-2-enoyl-[acp]. (3R)-3-Hydroxypalmitoyl-[acyl-carrier protein] <=> trans-Hexadec-2-enoyl-[acp] + H2O (R04544, EC 4.2.1.59). Catalysed by 3-hydroxyacyl-[acyl-carrier-protein] dehydratase: K0B96_04815, K0B96_08410; UDP-3-O-[3-hydroxymyristoyl] N-acetylglucosamine deacetylase / 3-hydroxyacyl-[acyl-carrier-protein] dehydratase: K0B96_12370.
(28) trans-Hexadec-2-enoyl-[acp] <=> Hexadecanoyl-[acp]. Hexadecanoyl-[acp] + NAD+ <=> trans-Hexadec-2-enoyl-[acp] + NADH + H+ (R04969, EC 1.3.1.9). Catalysed by enoyl-[acyl-carrier protein] reductase I: K0B96_08405; enoyl-[acyl-carrier protein] reductase / trans-2-enoyl-CoA reductase (NAD+): K0B96_10170. Alternatively: Hexadecanoyl-[acp] + NADP+ <=> trans-Hexadec-2-enoyl-[acp] + NADPH + H+ (R04970, EC 1.3.1.10). Catalysed by enoyl-[acyl-carrier protein] reductase I: K0B96_08405.

Tetrahydrofolate biosynthesis, GTP => THF (module M00126, complete in this genome):
(1) GTP <=> Formamidopyrimidine nucleoside triphosphate. GTP + H2O <=> Formamidopyrimidine nucleoside triphosphate (R00428, EC 3.5.4.16). Catalysed by GTP cyclohydrolase IB: folE2 (K0B96_13065).
(2) Formamidopyrimidine nucleoside triphosphate <=> 2,5-Diaminopyrimidine nucleoside triphosphate. Formamidopyrimidine nucleoside triphosphate + H2O <=> 2,5-Diaminopyrimidine nucleoside triphosphate + Formate (R05046, EC 3.5.4.16). Catalysed by GTP cyclohydrolase IB: folE2.
(3) 2,5-Diaminopyrimidine nucleoside triphosphate <=> 2,5-Diamino-6-(5'-triphosphoryl-3',4'-trihydroxy-2'-oxopentyl)-amino-4-oxopyrimidine (R05048, EC 3.5.4.16). Catalysed by GTP cyclohydrolase IB: folE2.
(4) 2,5-Diamino-6-(5'-triphosphoryl-3',4'-trihydroxy-2'-oxopentyl)-amino-4-oxopyrimidine <=> 7,8-Dihydroneopterin 3'-triphosphate. 7,8-Dihydroneopterin 3'-triphosphate + H2O <=> 2,5-Diamino-6-(5'-triphosphoryl-3',4'-trihydroxy-2'-oxopentyl)-amino-4-oxopyrimidine (R04639, EC 3.5.4.16). Catalysed by GTP cyclohydrolase IB: folE2.
(5) 7,8-Dihydroneopterin 3'-triphosphate <=> Dihydroneopterin phosphate. Reaction R04638. No gene is listed for this step.
(6) Dihydroneopterin phosphate <=> 7,8-Dihydroneopterin. Reaction R04621. No gene is listed for this step.
- Alternative to steps 5-6: 7,8-Dihydroneopterin 3'-triphosphate <=> 7,8-Dihydroneopterin. 7,8-Dihydroneopterin 3'-triphosphate + 3 H2O <=> 7,8-Dihydroneopterin + 3 Orthophosphate (R04620, EC 3.1.3.1). Catalysed by alkaline phosphatase D: K0B96_14780.
(7) 7,8-Dihydroneopterin <=> 6-(Hydroxymethyl)-7,8-dihydropterin. 7,8-Dihydroneopterin <=> Glycolaldehyde + 6-(Hydroxymethyl)-7,8-dihydropterin (R03504, EC 4.1.2.25). Catalysed by 7,8-dihydroneopterin aldolase/epimerase/oxygenase: folB (K0B96_14580).
(8) 6-(Hydroxymethyl)-7,8-dihydropterin <=> 6-Hydroxymethyl-7,8-dihydropterin diphosphate. ATP + 6-(Hydroxymethyl)-7,8-dihydropterin <=> AMP + 6-Hydroxymethyl-7,8-dihydropterin diphosphate (R03503, EC 2.7.6.3). Catalysed by 2-amino-4-hydroxy-6-hydroxymethyldihydropteridine diphosphokinase: folK (K0B96_14585).
(9) From the product of step 7: 6-(Hydroxymethyl)-7,8-dihydropterin <=> Dihydropteroate. 6-(Hydroxymethyl)-7,8-dihydropterin + 4-Aminobenzoate <=> Dihydropteroate + H2O (R03066, EC 2.5.1.15). Catalysed by dihydropteroate synthase: K0B96_14575.
(10) From the product of step 8: 6-Hydroxymethyl-7,8-dihydropterin diphosphate <=> Dihydropteroate. 6-Hydroxymethyl-7,8-dihydropterin diphosphate + 4-Aminobenzoate <=> Diphosphate + Dihydropteroate (R03067, EC 2.5.1.15). Catalysed by dihydropteroate synthase: K0B96_14575.
(11) Dihydropteroate <=> Dihydrofolate. ATP + Dihydropteroate + L-Glutamate <=> ADP + Orthophosphate + Dihydrofolate (R02237, EC 6.3.2.12, 6.3.2.17). Catalysed by dihydrofolate synthase / folylpolyglutamate synthase: K0B96_05930.
(12) Dihydrofolate <=> Tetrahydrofolate. Tetrahydrofolate + NAD+ <=> Dihydrofolate + NADH + H+ (R00936, EC 1.5.1.3). Catalysed by dihydrofolate reductase: K0B96_03125. Alternatively: Tetrahydrofolate + NADP+ <=> Dihydrofolate + NADPH + H+ (R00939, EC 1.5.1.3). Catalysed by dihydrofolate reductase: K0B96_03125.

Pentose phosphate pathway (Pentose phosphate cycle) (module M00004, complete in this genome):
(1) beta-D-Glucose 6-phosphate <=> D-Glucono-1,5-lactone 6-phosphate. beta-D-Glucose 6-phosphate + NADP+ <=> D-Glucono-1,5-lactone 6-phosphate + NADPH + H+ (R02736, EC 1.1.1.363, 1.1.1.49). Catalysed by glucose-6-phosphate 1-dehydrogenase: zwf (K0B96_09040), zwf (K0B96_16340). Alternatively: beta-D-Glucose 6-phosphate + NAD+ <=> D-Glucono-1,5-lactone 6-phosphate + NADH + H+ (R10907, EC 1.1.1.363). Catalysed by glucose-6-phosphate 1-dehydrogenase: zwf.
(2) D-Glucono-1,5-lactone 6-phosphate <=> 6-Phospho-D-gluconate. D-Glucono-1,5-lactone 6-phosphate + H2O <=> 6-Phospho-D-gluconate (R02035, EC 3.1.1.31). Catalysed by 6-phosphogluconolactonase: K0B96_06325.
(3) 6-Phospho-D-gluconate <=> D-Ribulose 5-phosphate. 6-Phospho-D-gluconate + NADP+ <=> D-Ribulose 5-phosphate + CO2 + NADPH + H+ (R01528, EC 1.1.1.44). Catalysed by 6-phosphogluconate dehydrogenase: gndA (K0B96_00310), gnd (K0B96_16335). Alternatively: 6-Phospho-D-gluconate + NAD+ <=> D-Ribulose 5-phosphate + CO2 + NADH + H+ (R10221, EC 1.1.1.343). Catalysed by 6-phosphogluconate dehydrogenase: gndA, gnd.
(4) D-Ribulose 5-phosphate <=> D-Xylulose 5-phosphate (R01529, EC 5.1.3.1). Catalysed by ribulose-phosphate 3-epimerase: rpe (K0B96_06045).
(5) From the product of step 3: D-Ribulose 5-phosphate <=> D-Ribose 5-phosphate. D-Ribose 5-phosphate <=> D-Ribulose 5-phosphate (R01056, EC 5.3.1.6). Catalysed by ribose 5-phosphate isomerase B: rpiB (K0B96_10655).
(6) D-Ribose 5-phosphate + D-Xylulose 5-phosphate <=> Sedoheptulose 7-phosphate + D-Glyceraldehyde 3-phosphate. Sedoheptulose 7-phosphate + D-Glyceraldehyde 3-phosphate <=> D-Ribose 5-phosphate + D-Xylulose 5-phosphate (R01641, EC 2.2.1.1). Catalysed by transketolase: tkt (K0B96_06000).
(7) Sedoheptulose 7-phosphate + D-Glyceraldehyde 3-phosphate <=> D-Erythrose 4-phosphate + D-Fructose 6-phosphate (R08575, EC 2.2.1.2). Catalysed by transaldolase: tal (K0B96_01520).
(8) D-Erythrose 4-phosphate + D-Xylulose 5-phosphate <=> D-Fructose 6-phosphate + D-Glyceraldehyde 3-phosphate. D-Fructose 6-phosphate + D-Glyceraldehyde 3-phosphate <=> D-Erythrose 4-phosphate + D-Xylulose 5-phosphate (R01067, EC 2.2.1.1). Catalysed by transketolase: tkt.
(9) D-Fructose 6-phosphate <=> alpha-D-Glucose 6-phosphate. alpha-D-Glucose 6-phosphate <=> D-Fructose 6-phosphate (R13199, EC 5.3.1.9). Catalysed by glucose-6-phosphate isomerase: K0B96_08070.
(10) alpha-D-Glucose 6-phosphate <=> beta-D-Glucose 6-phosphate (R02739, EC 5.3.1.9). Catalysed by glucose-6-phosphate isomerase: K0B96_08070.

Citrate cycle (TCA cycle, Krebs cycle) (module M00009, complete in this genome):
(1) Acetyl-CoA + Oxaloacetate <=> Citrate. Citrate + CoA <=> Acetyl-CoA + H2O + Oxaloacetate (R00351, EC 2.3.3.1, 2.3.3.5). Catalysed by citrate synthase: K0B96_11810; 2-methylcitrate synthase: prpC (K0B96_01295).
(2) Citrate <=> Isocitrate. Citrate <=> cis-Aconitate + H2O (R01325, EC 4.2.1.3). Catalysed by aconitate hydratase: K0B96_09020. Then: Isocitrate <=> cis-Aconitate + H2O (R01900, EC 4.2.1.3). Catalysed by aconitate hydratase: K0B96_09020. Alternatively: Citrate <=> Isocitrate (R01324, EC 4.2.1.3). Catalysed by aconitate hydratase: K0B96_09020.
(3) Isocitrate <=> 2-Oxoglutarate. Isocitrate + NADP+ <=> Oxalosuccinate + NADPH + H+ (R01899, EC 1.1.1.42). Catalysed by isocitrate dehydrogenase: K0B96_05665. Then: Oxalosuccinate <=> 2-Oxoglutarate + CO2 (R00268, EC 1.1.1.42). Catalysed by isocitrate dehydrogenase: K0B96_05665. Alternatively: Isocitrate + NADP+ <=> 2-Oxoglutarate + CO2 + NADPH + H+ (R00267, EC 1.1.1.42). Catalysed by isocitrate dehydrogenase: K0B96_05665.
(4) 2-Oxoglutarate + Enzyme N6-(lipoyl)lysine => [Dihydrolipoyllysine-residue succinyltransferase] S-succinyldihydrolipoyllysine. 2-Oxoglutarate + Thiamin diphosphate <=> 3-Carboxy-1-hydroxypropyl-ThPP + CO2 (R00621, EC 1.2.4.2). Catalysed by 2-oxoglutarate dehydrogenase E1 component: K0B96_04440. Then: 3-Carboxy-1-hydroxypropyl-ThPP + Enzyme N6-(lipoyl)lysine <=> [Dihydrolipoyllysine-residue succinyltransferase] S-succinyldihydrolipoyllysine + Thiamin diphosphate (R03316, EC 1.2.4.2). Catalysed by 2-oxoglutarate dehydrogenase E1 component: K0B96_04440. Alternatively: 2-Oxoglutarate + Enzyme N6-(lipoyl)lysine <=> [Dihydrolipoyllysine-residue succinyltransferase] S-succinyldihydrolipoyllysine + CO2 (R01700, EC 1.2.4.2). Catalysed by 2-oxoglutarate dehydrogenase E1 component: K0B96_04440.
(5) [Dihydrolipoyllysine-residue succinyltransferase] S-succinyldihydrolipoyllysine => Succinyl-CoA + Enzyme N6-(dihydrolipoyl)lysine. Succinyl-CoA + Enzyme N6-(dihydrolipoyl)lysine <=> CoA + [Dihydrolipoyllysine-residue succinyltransferase] S-succinyldihydrolipoyllysine (R02570, EC 2.3.1.61). Catalysed by 2-oxoglutarate dehydrogenase E2 component (dihydrolipoamide succinyltransferase): odhB (K0B96_04435).
(6) Enzyme N6-(dihydrolipoyl)lysine <=> Enzyme N6-(lipoyl)lysine. Enzyme N6-(dihydrolipoyl)lysine + NAD+ <=> Enzyme N6-(lipoyl)lysine + NADH + H+ (R07618, EC 1.8.1.4). Catalysed by dihydrolipoyl dehydrogenase: lpdA (K0B96_04430), lpdA (K0B96_06020).
(7) Succinyl-CoA <=> Succinate. ATP + Succinate + CoA <=> ADP + Orthophosphate + Succinyl-CoA (R00405, EC 6.2.1.5). Catalysed by succinyl-CoA synthetase alpha subunit: sucD (K0B96_11225); succinyl-CoA synthetase beta subunit: sucC (K0B96_11220).
(8) Succinate <=> Fumarate. Quinone + Succinate <=> Hydroquinone + Fumarate (R02164, EC 1.3.5.1). Catalysed by succinate dehydrogenase flavoprotein subunit: K0B96_01350; succinate dehydrogenase iron-sulfur subunit: K0B96_01355; succinate dehydrogenase cytochrome b subunit: K0B96_01345.
(9) Fumarate <=> (S)-Malate. (S)-Malate <=> Fumarate + H2O (R01082, EC 4.2.1.2). Catalysed by fumarate hydratase, class I: K0B96_12400; fumarate hydratase, class II: K0B96_02850.
(10) (S)-Malate <=> Oxaloacetate. (S)-Malate + NAD+ <=> Oxaloacetate + NADH + H+ (R00342, EC 1.1.1.37). Catalysed by malate dehydrogenase: K0B96_01730.

Valine/isoleucine biosynthesis, pyruvate => valine / 2-oxobutanoate => isoleucine (module M00019, complete in this genome):
(1) Pyruvate <=> (S)-2-Acetolactate. (S)-2-Acetolactate + CO2 <=> 2 Pyruvate (R00226, EC 2.2.1.6). Catalysed by acetolactate synthase I/II/III large subunit: ilvB (K0B96_04535); acetolactate synthase I/III small subunit: ilvN (K0B96_09905).
(2) (S)-2-Acetolactate <=> 3-Hydroxy-3-methyl-2-oxobutanoic acid (R05071, EC 1.1.1.86). Catalysed by ketol-acid reductoisomerase: ilvC (K0B96_09900).
(3) 3-Hydroxy-3-methyl-2-oxobutanoic acid => (R)-2,3-Dihydroxy-3-methylbutanoate. (R)-2,3-Dihydroxy-3-methylbutanoate + NADP+ <=> 3-Hydroxy-3-methyl-2-oxobutanoic acid + NADPH + H+ (R04440, EC 1.1.1.86). Catalysed by ketol-acid reductoisomerase: ilvC.
- Alternative to steps 2-3: (S)-2-Acetolactate => (R)-2,3-Dihydroxy-3-methylbutanoate. (R)-2,3-Dihydroxy-3-methylbutanoate + NADP+ <=> (S)-2-Acetolactate + NADPH + H+ (R04439, EC 1.1.1.86). Catalysed by ketol-acid reductoisomerase: ilvC.
(4) (R)-2,3-Dihydroxy-3-methylbutanoate <=> 3-Methyl-2-oxobutanoic acid. (R)-2,3-Dihydroxy-3-methylbutanoate <=> 3-Methyl-2-oxobutanoic acid + H2O (R04441, EC 4.2.1.9). Catalysed by dihydroxy-acid dehydratase: ilvD (K0B96_08795).
(5) 3-Methyl-2-oxobutanoic acid <=> L-Valine. L-Valine + 2-Oxoglutarate <=> 3-Methyl-2-oxobutanoic acid + L-Glutamate (R01214, EC 2.6.1.42). Catalysed by branched-chain amino acid aminotransferase: K0B96_07220, ilvE (K0B96_07315).
(6) New starting compound: 2-Oxobutanoate <=> (S)-2-Aceto-2-hydroxybutanoate. Pyruvate + 2-Oxobutanoate <=> (S)-2-Aceto-2-hydroxybutanoate + CO2 (R08648, EC 2.2.1.6). Catalysed by acetolactate synthase I/II/III large subunit: ilvB; acetolactate synthase I/III small subunit: ilvN.
(7) (S)-2-Aceto-2-hydroxybutanoate <=> (R)-3-Hydroxy-3-methyl-2-oxopentanoate (R05069, EC 1.1.1.86). Catalysed by ketol-acid reductoisomerase: ilvC.
(8) (R)-3-Hydroxy-3-methyl-2-oxopentanoate => (R)-2,3-Dihydroxy-3-methylpentanoate. (R)-2,3-Dihydroxy-3-methylpentanoate + NADP+ <=> (R)-3-Hydroxy-3-methyl-2-oxopentanoate + NADPH + H+ (R05068, EC 1.1.1.86). Catalysed by ketol-acid reductoisomerase: ilvC.
(9) (R)-2,3-Dihydroxy-3-methylpentanoate <=> (S)-3-Methyl-2-oxopentanoic acid. (R)-2,3-Dihydroxy-3-methylpentanoate <=> (S)-3-Methyl-2-oxopentanoic acid + H2O (R05070, EC 4.2.1.9). Catalysed by dihydroxy-acid dehydratase: ilvD.
(10) (S)-3-Methyl-2-oxopentanoic acid <=> L-Isoleucine. L-Isoleucine + 2-Oxoglutarate <=> (S)-3-Methyl-2-oxopentanoic acid + L-Glutamate (R02199, EC 2.6.1.42). Catalysed by branched-chain amino acid aminotransferase: K0B96_07220, ilvE.

De novo purine biosynthesis, PRPP + glutamine => IMP (module M00048, complete in this genome):
(1) 5-Phospho-alpha-D-ribose 1-diphosphate + L-Glutamine <=> 5-Phosphoribosylamine. 5-Phosphoribosylamine + Diphosphate + L-Glutamate <=> L-Glutamine + 5-Phospho-alpha-D-ribose 1-diphosphate + H2O (R01072, EC 2.4.2.14). Catalysed by amidophosphoribosyltransferase: K0B96_11355.
(2) 5-Phosphoribosylamine <=> 5'-Phosphoribosylglycinamide. ATP + 5-Phosphoribosylamine + Glycine <=> ADP + Orthophosphate + 5'-Phosphoribosylglycinamide (R04144, EC 6.3.4.13). Catalysed by phosphoribosylamine---glycine ligase: purD (K0B96_04770).
(3) 5'-Phosphoribosylglycinamide <=> 5'-Phosphoribosyl-N-formylglycinamide. 10-Formyltetrahydrofolate + 5'-Phosphoribosylglycinamide <=> Tetrahydrofolate + 5'-Phosphoribosyl-N-formylglycinamide (R04325, EC 2.1.2.2). Catalysed by phosphoribosylglycinamide formyltransferase 1: purN (K0B96_02115).
(4) 5'-Phosphoribosyl-N-formylglycinamide <=> 2-(Formamido)-N1-(5'-phosphoribosyl)acetamidine. ATP + 5'-Phosphoribosyl-N-formylglycinamide + L-Glutamine + H2O <=> ADP + Orthophosphate + 2-(Formamido)-N1-(5'-phosphoribosyl)acetamidine + L-Glutamate (R04463, EC 6.3.5.3). Catalysed by phosphoribosylformylglycinamidine synthase: purL (K0B96_11360).
(5) 2-(Formamido)-N1-(5'-phosphoribosyl)acetamidine <=> Aminoimidazole ribotide. ATP + 2-(Formamido)-N1-(5'-phosphoribosyl)acetamidine <=> ADP + Orthophosphate + Aminoimidazole ribotide (R04208, EC 6.3.3.1). Catalysed by phosphoribosylformylglycinamidine cyclo-ligase: K0B96_11350.
(6) Aminoimidazole ribotide <=> 5-Carboxyamino-1-(5-phospho-D-ribosyl)imidazole. ATP + Aminoimidazole ribotide + HCO3- <=> ADP + Orthophosphate + 5-Carboxyamino-1-(5-phospho-D-ribosyl)imidazole (R07404, EC 6.3.4.18). Catalysed by 5-(carboxyamino)imidazole ribonucleotide synthase: K0B96_02205.
(7) 5-Carboxyamino-1-(5-phospho-D-ribosyl)imidazole <=> 1-(5-Phospho-D-ribosyl)-5-amino-4-imidazolecarboxylate (R07405, EC 5.4.99.18). Catalysed by 5-(carboxyamino)imidazole ribonucleotide mutase: purE (K0B96_02200).
(8) 1-(5-Phospho-D-ribosyl)-5-amino-4-imidazolecarboxylate <=> 1-(5'-Phosphoribosyl)-5-amino-4-(N-succinocarboxamide)-imidazole. ATP + 1-(5-Phospho-D-ribosyl)-5-amino-4-imidazolecarboxylate + L-Aspartate <=> ADP + Orthophosphate + 1-(5'-Phosphoribosyl)-5-amino-4-(N-succinocarboxamide)-imidazole (R04591, EC 6.3.2.6). Catalysed by phosphoribosylaminoimidazole-succinocarboxamide synthase: K0B96_16610.
(9) 1-(5'-Phosphoribosyl)-5-amino-4-(N-succinocarboxamide)-imidazole <=> 1-(5'-Phosphoribosyl)-5-amino-4-imidazolecarboxamide. 1-(5'-Phosphoribosyl)-5-amino-4-(N-succinocarboxamide)-imidazole <=> Fumarate + 1-(5'-Phosphoribosyl)-5-amino-4-imidazolecarboxamide (R04559, EC 4.3.2.2). Catalysed by adenylosuccinate lyase: purB (K0B96_00085).
(10) 1-(5'-Phosphoribosyl)-5-amino-4-imidazolecarboxamide <=> 1-(5'-Phosphoribosyl)-5-formamido-4-imidazolecarboxamide. 10-Formyltetrahydrofolate + 1-(5'-Phosphoribosyl)-5-amino-4-imidazolecarboxamide <=> Tetrahydrofolate + 1-(5'-Phosphoribosyl)-5-formamido-4-imidazolecarboxamide (R04560, EC 2.1.2.3). Catalysed by phosphoribosylaminoimidazolecarboxamide formyltransferase / IMP cyclohydrolase: purH (K0B96_08315).
(11) 1-(5'-Phosphoribosyl)-5-formamido-4-imidazolecarboxamide <=> IMP. IMP + H2O <=> 1-(5'-Phosphoribosyl)-5-formamido-4-imidazolecarboxamide (R01127, EC 3.5.4.10). Catalysed by phosphoribosylaminoimidazolecarboxamide formyltransferase / IMP cyclohydrolase: purH.

Glycolysis (Embden-Meyerhof pathway), glucose => pyruvate (module M00001, complete in this genome):
(1) alpha-D-Glucose <=> alpha-D-Glucose 6-phosphate. ATP + alpha-D-Glucose <=> ADP + alpha-D-Glucose 6-phosphate (R01786, EC 2.7.1.2). Catalysed by glucokinase: K0B96_03340. Alternatively: Polyphosphate + alpha-D-Glucose <=> Polyphosphate + alpha-D-Glucose 6-phosphate (R02189, EC 2.7.1.63). Catalysed by polyphosphate glucokinase: K0B96_01945.
(2) alpha-D-Glucose 6-phosphate <=> D-Fructose 6-phosphate. Reaction R13199 (K0B96_08070), as in step 9 of module M00004.
(3) D-Fructose 6-phosphate <=> D-Fructose 1,6-bisphosphate. ATP + D-Fructose 6-phosphate <=> ADP + D-Fructose 1,6-bisphosphate (R00756, EC 2.7.1.11). Catalysed by ATP-dependent phosphofructokinase / diphosphate-dependent phosphofructokinase: K0B96_00080, K0B96_09880.
(4) D-Fructose 1,6-bisphosphate <=> Glycerone phosphate + D-Glyceraldehyde 3-phosphate (R01068, EC 4.1.2.13). Catalysed by fructose-bisphosphate aldolase, class I: K0B96_16350; fructose-bisphosphate aldolase, class II: K0B96_09665.
(5) Glycerone phosphate <=> D-Glyceraldehyde 3-phosphate. D-Glyceraldehyde 3-phosphate <=> Glycerone phosphate (R01015, EC 5.3.1.1). Catalysed by triosephosphate isomerase (TIM): tpiA (K0B96_04390).
(6) D-Glyceraldehyde 3-phosphate <=> 3-Phospho-D-glyceroyl phosphate. D-Glyceraldehyde 3-phosphate + Orthophosphate + NAD+ <=> 3-Phospho-D-glyceroyl phosphate + NADH + H+ (R01061, EC 1.2.1.12). Catalysed by glyceraldehyde 3-phosphate dehydrogenase (phosphorylating): gap (K0B96_04380).
(7) 3-Phospho-D-glyceroyl phosphate <=> 3-Phospho-D-glycerate. ATP + 3-Phospho-D-glycerate <=> ADP + 3-Phospho-D-glyceroyl phosphate (R01512, EC 2.7.2.3). Catalysed by phosphoglycerate kinase: pgk (K0B96_04385).
(8) 3-Phospho-D-glycerate <=> 2-Phospho-D-glycerate. 2-Phospho-D-glycerate <=> 3-Phospho-D-glycerate (R01518, EC 5.4.2.12). Catalysed by 2,3-bisphosphoglycerate-independent phosphoglycerate mutase: gpmI (K0B96_12675).
(9) 2-Phospho-D-glycerate <=> Phosphoenolpyruvate. 2-Phospho-D-glycerate <=> Phosphoenolpyruvate + H2O (R00658, EC 4.2.1.11). Catalysed by enolase 1/2/3: eno (K0B96_06255).
(10) Phosphoenolpyruvate <=> Pyruvate. ATP + Pyruvate <=> ADP + Phosphoenolpyruvate (R00200, EC 2.7.1.40). Catalysed by pyruvate kinase: pyk (K0B96_13090).

Heme biosynthesis, plants and bacteria, glutamate => heme (module M00121, complete in this genome):
(1) L-Glutamate <=> L-Glutamyl-tRNA(Glu). tRNA(Glu) + L-Glutamate + ATP <=> L-Glutamyl-tRNA(Glu) + Diphosphate + AMP (R05578, EC 6.1.1.17). Catalysed by glutamyl-tRNA synthetase: gluQRS (K0B96_04905), K0B96_07045.
(2) L-Glutamyl-tRNA(Glu) <=> (S)-4-Amino-5-oxopentanoate. L-Glutamyl-tRNA(Glu) + NADPH + H+ <=> (S)-4-Amino-5-oxopentanoate + tRNA(Glu) + NADP+ (R04109, EC 1.2.1.70). Catalysed by glutamyl-tRNA reductase: hemA (K0B96_04950).
(3) (S)-4-Amino-5-oxopentanoate <=> 5-Aminolevulinate. 5-Aminolevulinate <=> (S)-4-Amino-5-oxopentanoate (R02272, EC 5.4.3.8). Catalysed by glutamate-1-semialdehyde 2,1-aminomutase: hemL (K0B96_10580).
(4) 5-Aminolevulinate <=> Porphobilinogen. 2 5-Aminolevulinate <=> Porphobilinogen + 2 H2O (R00036, EC 4.2.1.24). Catalysed by porphobilinogen synthase: hemB (K0B96_03420).
(5) Porphobilinogen <=> Hydroxymethylbilane. 4 Porphobilinogen + H2O <=> Hydroxymethylbilane + 4 Ammonia (R00084, EC 2.5.1.61). Catalysed by hydroxymethylbilane synthase: hemC (K0B96_09895).
(6) Hydroxymethylbilane <=> Uroporphyrinogen III. Hydroxymethylbilane <=> Uroporphyrinogen III + H2O (R03165, EC 4.2.1.75). Catalysed by uroporphyrinogen III methyltransferase / synthase: K0B96_09890.
(7) Uroporphyrinogen III <=> Coproporphyrinogen III. Uroporphyrinogen III <=> Coproporphyrinogen III + 4 CO2 (R03197, EC 4.1.1.37). Catalysed by uroporphyrinogen decarboxylase: hemE (K0B96_06205).
(8) Coproporphyrinogen III <=> Protoporphyrinogen IX. Coproporphyrinogen III + Oxygen <=> Protoporphyrinogen IX + 2 CO2 + 2 H2O (R03220, EC 1.3.3.3). Catalysed by coproporphyrinogen III oxidase: hemF (K0B96_06210). Alternatively: Coproporphyrinogen III + 2 S-Adenosyl-L-methionine <=> Protoporphyrinogen IX + 2 CO2 + 2 L-Methionine + 2 5'-Deoxyadenosine (R06895, EC 1.3.98.3). Catalysed by oxygen-independent coproporphyrinogen III oxidase: hemN (K0B96_16525).
(9) Protoporphyrinogen IX <=> Protoporphyrin. Protoporphyrinogen IX + 3 Oxygen <=> Protoporphyrin + 3 Hydrogen peroxide (R03222, EC 1.3.3.4). Catalysed by protoporphyrinogen/coproporphyrinogen III oxidase: hemG (K0B96_06200).
(10) Protoporphyrin <=> Heme. Protoporphyrin + Fe2+ <=> Heme + 2 H+ (R00310, EC 4.98.1.1). Catalysed by protoporphyrin/coproporphyrin ferrochelatase: hemH (K0B96_12690).

Methionine biosynthesis, aspartate => homoserine => methionine (module M00017, complete in this genome):
(1) L-Aspartate <=> 4-Phospho-L-aspartate. ATP + L-Aspartate <=> ADP + 4-Phospho-L-aspartate (R00480, EC 2.7.2.4). Catalysed by aspartate kinase: K0B96_08040.
(2) 4-Phospho-L-aspartate <=> L-Aspartate 4-semialdehyde. L-Aspartate 4-semialdehyde + Orthophosphate + NADP+ <=> 4-Phospho-L-aspartate + NADPH + H+ (R02291, EC 1.2.1.11). Catalysed by aspartate-semialdehyde dehydrogenase: K0B96_09915.
(3) L-Aspartate 4-semialdehyde <=> L-Homoserine. L-Homoserine + NAD+ <=> L-Aspartate 4-semialdehyde + NADH + H+ (R01773, EC 1.1.1.3). Catalysed by homoserine dehydrogenase: K0B96_08035. Alternatively: L-Homoserine + NADP+ <=> L-Aspartate 4-semialdehyde + NADPH + H+ (R01775, EC 1.1.1.3). Catalysed by homoserine dehydrogenase: K0B96_08035.
(4) L-Homoserine <=> O-Succinyl-L-homoserine. Succinyl-CoA + L-Homoserine <=> CoA + O-Succinyl-L-homoserine (R01777, EC 2.3.1.46). Catalysed by homoserine O-acetyltransferase/O-succinyltransferase: K0B96_01100.
